Model Exported from COBRA Toolbox (hongzhonglu/yeast_GEM_multi_omics_analysis): Fatty acid ester pathway
Organism: Saccharomyces cerevisiae S288C
18 reactions and 20 genes.

reaction | equation | compartment | EC | gene rule | PMID
r_4629: alcohol acyltransferase (hexanoyl-CoA) | ethanol + hexanoyl-CoA <=> CoA + ethyl hexanoate | cytoplasm | - | EHT1 or EEB1 | -
r_4630: alcohol acyltransferase (octanoyl-CoA) | ethanol + octanoyl-CoA <=> CoA + ethyl octanoate | cytoplasm | - | EHT1 or EEB1 | -
r_4631: alcohol acyltransferase (butyryl-CoA) | ethanol + butanoyl-CoA <=> CoA + ethyl butanoate | cytoplasm | - | EHT1 or EEB1 | -
r_4633: alcohol acyltransferase (decanoyl-CoA) | ethanol + decanoyl-CoA <=> CoA + ethyl decanoate | cytoplasm | - | EHT1 or EEB1 | -
r_4651: pyruvate decarboxylase (aldedyde-forming) | 2-oxobutanoate + H+ => CO2 + propanal | cytoplasm | - | PDC6 or PDC1 or PDC5 | -
r_4652: aldehyde dehydrogenase (1-propanol, NAD) | H+ + NADH + propanal => NAD + propanol | cytoplasm | - | ADH5 or SFA1 or ADH1 | -
r_4654: aldehyde dehydrogenase (1-propanol, NADP) | H+ + NADPH + propanal => NADP(+) + propanol | cytoplasm | - | ADH7 or YPR1 or ADH6 | -
r_4678: aldehyde dehydrogenase | H2O + NAD + propanal <=> H+ + NADH + propionate | cytoplasm | - | ALD2 or ALD3 or ALD4 | -
r_4660: 2-oxo acid decarboxylase | 4-methylthio-2-oxobutanoate + H+ <=> CO2 + methional | cytoplasm | - | ARO9 | -
r_4661: aldehyde dehydrogenase (methionol, NAD) | H+ + NADH + methional => NAD + methionol | cytoplasm | - | ADH5 or SFA1 or ADH1 | -
r_4663: aldehyde dehydrogenase (methionol, NADP) | H+ + NADPH + methional => NADP(+) + methionol | cytoplasm | - | ADH7 or YPR1 or ADH6 | -
r_4669: pyruvate decarboxylase (hydroxy-phenyl) | 3-(4-hydroxyphenyl)pyruvate + H+ => CO2 + (4-hydroxyphenyl)acetaldehyde | cytoplasm | - | PDC6 or PDC1 or PDC5 | -
r_4670: aldehyde dehydrogenase (tyrosol, NAD) | H+ + NADH + (4-hydroxyphenyl)acetaldehyde => NAD + tyrosol | cytoplasm | - | ADH5 or SFA1 or ADH1 | -
r_4672: aldehyde dehydrogenase (tyrosol, NADP) | H+ + NADPH + (4-hydroxyphenyl)acetaldehyde => NADP(+) + tyrosol | cytoplasm | - | ADH7 or YPR1 or ADH6 | -
r_4679: short-chain-fatty-acid-CoA ligase (propionate) | ATP + CoA + propionate <=> AMP + diphosphate + propionyl-CoA | cytoplasm | - | FAA1 or FAA2 or FAA3 or FAA4 | -
r_4680: alcohol acyltransferase (propionyl-CoA) | ethanol + propionyl-CoA <=> CoA + ethyl propionate | cytoplasm | - | EHT1 or EEB1 | -
r_4718: isobutyraldehyde dehydrogenase, c | H2O + isobutyraldehyde + NAD <=> 2 H+ + NADH + isobutyrate | cytoplasm | - | ALD4 or ALD6 | -
r_4719: 2-methylbutanal dehydrogenase, c | 2-methylbutanal + H2O + NAD <=> 2 H+ + NADH + 2-methylbutyrate | cytoplasm | - | ALD4 or ALD6 | -

Genes: EHT1, EEB1, PDC6, PDC1, PDC5, ADH5, SFA1, ADH1, ADH7, YPR1, ADH6, ARO9, ALD2, ALD3, ALD4, FAA1, FAA2, FAA3, FAA4, ALD6